Cyanoamino acid metabolism - Mycobacterium tuberculosis RGTB327
KEGG pathway mtg00460
Organism: Mycobacterium tuberculosis RGTB327 (Prokaryotes > Bacteria > Actinomycetota > Mycobacterium)
Projected from a reference pathway through KEGG orthologs, so not all of it need apply to this organism.
Class: Metabolism > Metabolism of other amino acids

## Reactions
* L-Asparagine => L-Aspartate. L-Asparagine + H2O <=> L-Aspartate + Ammonia (R00485, EC 3.5.1.1). Catalysed by L-asparaginase: MRGA327_09645.
* 3-Cyano-L-alanine => gamma-Glutamyl-beta-cyanoalanine. 3-Cyano-L-alanine + L-Glutamate <=> gamma-Glutamyl-beta-cyanoalanine + H2O (R03970, EC 2.3.2.2). Catalysed by gamma-glutamyltranspeptidase / glutathione hydrolase: MRGA327_04815, MRGA327_14775.
* 3-Aminopropiononitrile => gamma-Glutamyl-beta-aminopropiononitrile. 3-Aminopropiononitrile + L-Glutamate <=> gamma-Glutamyl-beta-aminopropiononitrile + H2O (R03971, EC 2.3.2.2). Catalysed by gamma-glutamyltranspeptidase / glutathione hydrolase: MRGA327_04815, MRGA327_14775.
* Dhurrin => (S)-4-Hydroxymandelonitrile. Dhurrin + H2O <=> (S)-4-Hydroxymandelonitrile + beta-D-Glucose (R10035, EC 3.2.1.21). Catalysed by beta-glucosidase: MRGA327_01185.
* Glycine <=> L-Serine. 5,10-Methylenetetrahydrofolate + Glycine + H2O <=> Tetrahydrofolate + L-Serine (R00945, EC 2.1.2.1). Catalysed by glycine hydroxymethyltransferase: glyA (MRGA327_00455), glyA (MRGA327_06845).
* Prunasin => Mandelonitrile. Prunasin + H2O <=> Mandelonitrile + D-Glucose (R02558, EC 3.2.1.21). Catalysed by beta-glucosidase: MRGA327_01185.
* Amygdalin => Prunasin. Prunasin + D-Glucose <=> Amygdalin + H2O (R02985, EC 3.2.1.21). Catalysed by beta-glucosidase: MRGA327_01185.
* Lotaustralin => (2R)-2-Hydroxy-2-methylbutanenitrile. Lotaustralin + H2O <=> (2R)-2-Hydroxy-2-methylbutanenitrile + beta-D-Glucose (R10039, EC 3.2.1.21). Catalysed by beta-glucosidase: MRGA327_01185.
* Linamarin => Acetone cyanohydrin. Linamarin + H2O <=> Acetone cyanohydrin + beta-D-Glucose (R10040, EC 3.2.1.21). Catalysed by beta-glucosidase: MRGA327_01185.
